One subsystem of Salmonella typhimurium LT2 (ModelSEED/ProjectNotebooks), a genome-scale metabolic model of Salmonella enterica subsp. enterica serovar Typhimurium str. LT2: 4 reactions and 3 genes.
The model file names no subsystems; reactions are grouped by the subsystem or pathway that their identifiers have in BiGG, VMH, KEGG or MetaCyc, so a group may be only a fragment of its pathway.

reaction | equation | compartment | EC | gene rule | PMID
rxn12146 | 5-Deoxy glucuronic acid <-> DKH | cytosol | 5.3.1.- | peg_4254 | -
myo-Inositol 1-phosphate phosphahydrolase | H2O + Inositol 1-phosphate -> L-Inositol + Phosphate + H+ | cytosol | 3.1.3.25 | peg_2460 | -
myo-Inositol 4-phosphate phosphahydrolase | H2O + Inositol 4-phosphate -> L-Inositol + Phosphate + H+ | cytosol | 3.1.3.25 | peg_2460 | -
2,4,6/3,5-Pentahydroxycyclohexanone hydro-lyase | 2-Inosose -> H2O + DKDI | cytosol | 4.2.1.44 | peg_4257 | -

Genes: peg_4254, peg_2460, peg_4257

Subsystem: Inositol phosphate metabolism